One subsystem of GCA_000018045.1 (dienerlab/2026_strain_course), a genome-scale metabolic model of an organism or community that the file does not name: 3 reactions and 5 genes.

- PPi + ATP ⇌ ADP + Triphosphate in the cytosol. polyphosphate kinase (EC 2.7.4.1), encoded by CP000822_1_100 or CP000822_1_237 or CP000822_1_238.
- H2O + Guanosine 5'-triphosphate,3'-diphosphate → Phosphate + H+ + Guanosine 3',5'-bis(diphosphate) in the cytosol. Guanosine 3'-diphosphate 5'-triphosphate 5'-phosphohydrolase (EC 3.6.1.11), encoded by CP000822_1_100 or CP000822_1_237 or CP000822_1_2772 or CP000822_1_3421.
- Phosphate + ATP → PPi + ADP in the cytosol. polyphosphate kinase (EC 2.7.4.1), encoded by CP000822_1_100 or CP000822_1_237 or CP000822_1_238.

Subsystem: polyphosphate metabolism